Fatty acid biosynthesis in Lacticaseibacillus paracasei N1115
Subsystem of Lactobacillus paracasei N1115 (Tjmoutinho/Lactobacillus), a genome-scale metabolic model of Lacticaseibacillus paracasei N1115. It holds 12 reactions and 5 genes.
The model file names no subsystems; reactions are grouped by the subsystem or pathway that their identifiers have in BiGG, VMH, KEGG or MetaCyc, so a group may be only a fragment of its pathway.

1. [Acyl-carrier-protein] acetyltransferase (rxn05458_c)
   CoA + H+ + hexadecanoyl-acp <=> Palmitoyl-CoA + ACP  (cytosol)
   Genes: 1446494_._3_._peg_._633

2. Malonyl-CoA:[acyl-carrier-protein] S-malonyltransferase (rxn05465_c), EC 2.3.1.39, 2.3.1.85, 2.3.1.86
   H+ + Malonyl-CoA + ACP <=> CoA + Malonyl-acyl-carrierprotein-  (cytosol)
   Genes: 1446494_._3_._peg_._633

3. butyryl-[acyl-carrier protein]:malonyl-[acyl-carrier-protein] C-acyltransferase (decarboxylating) (rxn05346_c), EC 2.3.1.179, 2.3.1.180, 2.3.1.41
   Butyryl-ACP + Malonyl-acyl-carrierprotein- => CO2 + 3-Oxohexanoyl-[acp] + ACP  (cytosol)
   Genes: 1446494_._3_._peg_._630 and 1446494_._3_._peg_._635

4. acetyl-CoA:[acyl-carrier-protein] S-acetyltransferase (rxn05349_c), EC 2.3.1.179, 2.3.1.180, 2.3.1.38
   Acetyl-CoA + ACP <=> CoA + Acetyl-ACP  (cytosol)
   Genes: 1446494_._3_._peg_._630 and 1446494_._3_._peg_._635

5. Acyl-[acyl-carrier-protein]:malonyl-[acyl-carrier-protein] C-acyltransferase (decarboxylating) (rxn05347_c), EC 2.3.1.179, 2.3.1.180, 2.3.1.41
   Malonyl-acyl-carrierprotein- + Acetyl-ACP => CO2 + Acetoacetyl-ACP + ACP  (cytosol)
   Genes: 1446494_._3_._peg_._630 and 1446494_._3_._peg_._635

6. hexanoyl-[acyl-carrier protein]:malonyl-[acyl-carrier-protein] C-acyltransferase (decarboxylating) (rxn05350_c), EC 2.3.1.179, 2.3.1.180, 2.3.1.41
   H+ + Hexanoyl-ACP + Malonyl-acyl-carrierprotein- => CO2 + 3-oxooctanoyl-acp + ACP  (cytosol)
   Genes: 1446494_._3_._peg_._630 and 1446494_._3_._peg_._635

7. Decanoyl-[acyl-carrier protein]:malonyl-[acyl-carrier-protein] C-acyltransferase (decarboxylating) (rxn05348_c), EC 2.3.1.179, 2.3.1.180, 2.3.1.41
   Decanoyl-ACP + Malonyl-acyl-carrierprotein- => CO2 + 3-oxododecanoyl-acp + ACP  (cytosol)
   Genes: 1446494_._3_._peg_._630 and 1446494_._3_._peg_._635

8. dodecanoyl-[acyl-carrier-protein]:malonyl-[acyl-carrier-protein] C-acyltransferase (decarboxylating) (rxn05345_c), EC 2.3.1.179, 2.3.1.180, 2.3.1.41
   Dodecanoyl-ACP + Malonyl-acyl-carrierprotein- => CO2 + 3-oxotetradecanoyl-acp + ACP  (cytosol)
   Genes: 1446494_._3_._peg_._630 and 1446494_._3_._peg_._635

9. Tetradecanoyl-[acyl-carrier protein]:malonyl-[acyl-carrier-protein] C-acyltransferase (decarboxylating) (rxn05344_c), EC 2.3.1.179, 2.3.1.180, 2.3.1.41
   Myristoyl-ACP + Malonyl-acyl-carrierprotein- => CO2 + 3-oxohexadecanoyl-acp + ACP  (cytosol)
   Genes: 1446494_._3_._peg_._630 and 1446494_._3_._peg_._635

10. Octanoyl-[acyl-carrier protein]:malonyl-[acyl-carrier-protein] C-acyltransferase (decarboxylating) (rxn05343_c), EC 2.3.1.179, 2.3.1.180, 2.3.1.41
   Octanoyl-ACP + Malonyl-acyl-carrierprotein- => CO2 + 3-oxodecanoyl-acp + ACP  (cytosol)
   Genes: 1446494_._3_._peg_._630 and 1446494_._3_._peg_._635

11. Palmitate:CoA ligase (AMP-forming) (rxn00947_c), EC 6.2.1.3
   ATP + CoA + Palmitate => PPi + AMP + H+ + Palmitoyl-CoA  (cytosol)
   Genes: 1446494_._3_._peg_._2383

12. Acetyl-CoA:carbon-dioxide ligase (ADP-forming) (rxn00533_c), EC 6.4.1.2
   ATP + Acetyl-CoA + H2CO3 <=> ADP + Phosphate + H+ + Malonyl-CoA  (cytosol)
   Genes: 1446494_._3_._peg_._913